AGORA2 Enterococcus faecalis T7: Squalene and cholesterol synthesis
Organism: Enterococcus faecalis T7
5 reactions and 5 genes.

reaction | equation | compartment | EC | gene rule | PMID
HMGCOAS: Hydroxymethylglutaryl CoA synthase | CoA + H+ + Hydroxymethylglutaryl-CoA ⇌ Acetoacetyl-CoA + Acetyl-CoA + H2O | cytosol | 2.3.3.10 | WUE_RS12580 | -
MEVK1c: Mevalonate Kinase (ATP) Cytosol | ATP + (R)-mevalonate → (R)-5-phosphonatomevalonate(3-) + ADP + H+ | cytosol | - | WUE_RS10265 | -
PMEVKc: Phosphomevalonate Kinase, Cytosol | (R)-5-phosphonatomevalonate(3-) + ATP → (R)-5-Diphosphomevalonate + ADP | cytosol | - | WUE_RS10255 | -
DPMVDc: Diphosphomevalonate Decarboxylase, Cytosol | (R)-5-Diphosphomevalonate + ATP → ADP + CO2 + Isopentenyl diphosphate + phosphate | cytosol | - | WUE_RS10260 | -
IPDDI: Isopentenyl-Diphosphate D-Isomerase | Isopentenyl diphosphate ⇌ Dimethylallyl diphosphate | cytosol | 5.3.3.2 | WUE_RS10250 | -

Genes: WUE_RS10260, WUE_RS12580, WUE_RS10250, WUE_RS10265, WUE_RS10255